KBase model GCF_000006965.1: Pyrimidine metabolism
Organism: Sinorhizobium meliloti 1021
47 reactions and 38 genes.
The model file names no subsystems; reactions are grouped by the subsystem or pathway that their identifiers have in BiGG, VMH, KEGG or MetaCyc, so a group may be only a fragment of its pathway.

1. ATP:CMP phosphotransferase, EC 2.7.4.14, 2.7.4.25
   ATP + CMP + H+ <=> ADP + CDP  (cytosol)
   Genes: SMc01535 and SMc00334

2. ATP:CDP phosphotransferase, EC 2.7.4.6
   ATP + CDP <=> ADP + CTP  (cytosol)
   Genes: SMc00595

3. UTP:ammonia ligase(ADP-forming), EC 6.3.4.2
   ATP + NH3 + UTP <=> ADP + Phosphate + CTP + 2 H+  (cytosol)
   Genes: SMc01025

4. CTP aminohydrolase, EC 3.5.4.13
   H2O + CTP + H+ => NH3 + UTP  (cytosol)
   Genes: SMc02218

5. UTP:L-glutamine amido-ligase (ADP-forming), EC 6.3.4.2
   H2O + ATP + L-Glutamine + UTP => ADP + Phosphate + L-Glutamate + CTP + 2 H+  (cytosol)
   Genes: SMc01025

6. 2'-Deoxyuridine 5'-triphosphate:oxydized-thioredoxin 2'-oxidoreductase, EC 1.17.4.2
   CTP + trdrd => H2O + dCTP + trdox  (cytosol)

7. ATP:dCDP phosphotransferase, EC 2.7.4.6
   ATP + dCDP <=> ADP + dCTP  (cytosol)
   Genes: SMc00595

8. dCTP aminohydrolase, EC 3.5.4.13
   H2O + H+ + dCTP => NH3 + dUTP  (cytosol)
   Genes: SMc02218

9. ATP:dUDP phosphotransferase, EC 2.7.4.6
   ATP + dUDP <=> ADP + dUTP  (cytosol)
   Genes: SMc00595

10. dUTP nucleotidohydrolase, EC 3.6.1.19, 3.6.1.23
   H2O + dUTP => PPi + 2 H+ + dUMP  (cytosol)
   Genes: SMc00461

11. ATP:deoxyuridine 5'-phosphotransferase, EC 2.7.1.21
   ATP + Deoxyuridine <=> ADP + H+ + dUMP  (cytosol)
   Genes: SMc02736

12. 2'-Deoxyuridine 5'-monophosphate phosphohydrolase, EC 3.1.3.5
   H2O + dUMP => Phosphate + Deoxyuridine  (cytosol)
   Genes: SMc04018 or SMc02063

13. deoxyuridine:orthophosphate 2-deoxy-D-ribosyltransferase, EC 2.4.2.1, 2.4.2.23, 2.4.2.3
   Phosphate + Deoxyuridine <=> Uracil + deoxyribose-1-phosphate  (cytosol)
   Genes: SMc04123 and SMc00850

14. uracil hydro-lyase (adding D-ribose 5-phosphate;pseudouridine-5'-phosphate-forming), EC 3.2.-.-, 4.2.1.70
   Uracil + ribose-5-phosphate => H2O + Pseudouridine 5'-phosphate  (cytosol)
   Genes: (SMc01099 and SMc00321) or (SMc00904 and SMc01275 and SMc00647)

15. UMP:diphosphate phospho-alpha-D-ribosyltransferase, EC 2.4.2.9
   Uracil + PRPP => PPi + H+ + UMP  (cytosol)
   Genes: SMc04121

16. Uridine 5'-monophosphate phosphohydrolase, EC 3.1.3.5
   H2O + UMP => Phosphate + Uridine  (cytosol)
   Genes: SMc04018

17. ATP:UMP phosphotransferase, EC 2.7.4.14, 2.7.4.22, 2.7.4.4
   ATP + H+ + UMP => ADP + UDP  (cytosol)

18. 5,6-Dihydrouracil:NADP+ oxidoreductase, EC 1.3.1.2
   NADP + Hydrouracil <=> NADPH + H+ + Uracil  (cytosol)
   Genes: SMc01815

19. thymidine:phosphate deoxy-alpha-D-ribosyltransferase, EC 2.4.2.2, 2.4.2.4
   Phosphate + Thymidine <=> Thymine + deoxyribose-1-phosphate  (cytosol)
   Genes: SMc04122

20. 5,6-Dihydrothymine:NADP+ oxidoreductase, EC 1.3.1.2
   NADP + Dihydrothymine <=> NADPH + H+ + Thymine  (cytosol)
   Genes: SMc01815

21. 5,10-Methylenetetrahydrofolate:dUMP C-methyltransferase, EC 2.1.1.45
   5-10-Methylenetetrahydrofolate + dUMP => dTMP + Dihydrofolate  (cytosol)
   Genes: SMc01444

22. Thymidylate 5'-phosphohydrolase, EC 3.1.3.35, 3.1.3.5
   H2O + dTMP => Phosphate + Thymidine  (cytosol)
   Genes: SMc04018

23. ATP:thymidine 5'-phosphotransferase, EC 2.7.1.21
   ATP + Thymidine <=> ADP + H+ + dTMP  (cytosol)
   Genes: SMc02736

24. ATP:dTMP phosphotransferase, EC 2.7.4.12, 2.7.4.13, 2.7.4.9
   ATP + H+ + dTMP <=> ADP + dTDP  (cytosol)
   Genes: SMc01189

25. ATP:dTDP phosphotransferase, EC 2.7.4.6
   ATP + dTDP <=> ADP + TTP  (cytosol)
   Genes: SMc00595

26. NADPH:oxidized-thioredoxin oxidoreductase, EC 1.6.4.5, 1.8.1.9
   NADPH + H+ + trdox <=> NADP + trdrd  (cytosol)
   Genes: SMc01224 and SMc01159

27. ATP:UDP phosphotransferase, EC 2.7.4.6
   ATP + UDP <=> ADP + UTP  (cytosol)
   Genes: SMc00595

28. ATP:dCMP phosphotransferase, EC 2.7.4.14, 2.7.4.25
   ATP + H+ + dCMP <=> ADP + dCDP  (cytosol)
   Genes: SMc01535 and SMc00334

29. 2'-Deoxycytidine 5'-monophosphate phosphohydrolase, EC 3.1.3.-, 3.1.3.5
   H2O + dCMP => Phosphate + Deoxycytidine  (cytosol)
   Genes: SMc04018

30. Deoxycytidine aminohydrolase, EC 3.5.4.14, 3.5.4.5
   H2O + H+ + Deoxycytidine => NH3 + Deoxyuridine  (cytosol)
   Genes: SMc04124

31. Cytosine aminohydrolase, EC 3.5.4.1
   H2O + H+ + Cytosine => NH3 + Uracil  (cytosol)
   Genes: SMa2371 and SM_b20128 and SMc02420

32. Orotidine-5'-phosphate:diphosphate phospho-alpha-D-ribosyl-transferase, EC 2.4.2.10
   PRPP + Orotate => PPi + H+ + Orotidylic acid  (cytosol)
   Genes: SMc02165

33. orotidine-5'-phosphate carboxy-lyase (UMP-forming), EC 4.1.1.23
   H+ + Orotidylic acid => CO2 + UMP  (cytosol)
   Genes: SMc00412

34. (S)-Dihydroorotate amidohydrolase, EC 3.5.2.3
   H2O + S-Dihydroorotate <=> H+ + N-Carbamoyl-L-aspartate  (cytosol)
   Genes: SMc01361 and SMc02166

35. 2',3'-Cyclic CMP 3'-nucleotidohydrolase, EC 3.1.4.16
   H2O + 2',3'-Cyclic CMP => H+ + 3'-CMP  (cytosol)
   Genes: SMc04449

36. Cytidine-5'-monophosphate phosphohydrolase, EC 3.1.3.5, 3.1.3.91
   H2O + CMP => Phosphate + Cytidine  (cytosol)
   Genes: SMc04018

37. ITP:cytidine 5'-phosphotransferase, EC 2.7.1.48
   ITP + Cytidine <=> CMP + H+ + IDP  (cytosol)
   Genes: SMc01535 and SMc00334

38. Cytidine aminohydrolase, EC 3.5.4.5
   H2O + H+ + Cytidine => NH3 + Uridine  (cytosol)
   Genes: SMc04124

39. 2',3'-Cyclic UMP 3'-nucleotidohydrolase, EC 3.1.4.16
   H2O + 2',3'-Cyclic UMP => H+ + 3'-UMP  (cytosol)
   Genes: SMc04449

40. 5-Methylcytosine aminohydrolase, EC 3.5.4.1
   H2O + H+ + 5-Methylcytosine => NH3 + Thymine  (cytosol)
   Genes: SMa2371 and SM_b20128 and SMc02420

41. P1,P4-bis(5'-uridyl)-tetraphosphate uridylohydrolase, EC 3.6.1.17
   H2O + UppppU => UTP + H+ + UMP  (cytosol)
   Genes: SMc02106

42. hydrogen-carbonate:L-glutamine amido-ligase (ADP-forming, carbamate-phosphorylating), EC 6.3.5.5
   H2O + 2 ATP + L-Glutamine + H2CO3 => 2 ADP + Phosphate + L-Glutamate + 2 H+ + Carbamoylphosphate  (cytosol)
   Genes: SMc01569 and SMc01215

43. Carbamoyl-phosphate:L-aspartate carbamoyltransferase, EC 2.1.3.2
   L-Aspartate + Carbamoylphosphate => Phosphate + H+ + N-Carbamoyl-L-aspartate  (cytosol)
   Genes: SMc01360

44. 5,6-Dihydrouracil amidohydrolase, EC 3.5.2.2
   H2O + Hydrouracil => H+ + 3-Ureidopropanoate  (cytosol)
   Genes: SMc01821

45. N-Carbamoyl-beta-alanine amidohydrolase, EC 3.5.1.6
   H2O + 2 H+ + 3-Ureidopropanoate => CO2 + NH3 + beta-Alanine  (cytosol)
   Genes: SMc01820

46. 5,6-Dihydrothymine amidohydrolase, EC 3.5.2.2
   H2O + Dihydrothymine => H+ + 3-Ureidoisobutyrate  (cytosol)
   Genes: SMc01821

47. 3-Ureidoisobutyrate amidohydrolase, EC 3.5.1.6
   H2O + 2 H+ + 3-Ureidoisobutyrate => CO2 + NH3 + 3-Aminoisobutanoate  (cytosol)
   Genes: SMc01820